NAD metabolism in Eubacterium ramulus ATCC 29099
Subsystem of AGORA2 Eubacterium ramulus ATCC 29099, a genome-scale metabolic model of Eubacterium ramulus ATCC 29099, version 2.01. It holds 13 reactions and 10 genes.

reaction | equation | compartment | EC | gene rule | PMID
L-aspartate oxidase | L-aspartate + Water + O2 → Hydrogen peroxide + Ammonium + Oxaloacetate | cytosol | 1.4.3.16 | g.208433.CDS.801 | -
L-aspartate oxidase | L-aspartate + O2 → Hydrogen peroxide + proton + Iminoaspartate | cytosol | 1.4.3.16 | g.208433.CDS.801 | -
quinolinate synthase | Dihydroxyacetone phosphate + Iminoaspartate → 2 Water + hydrogenphosphate + quinolinate(2-) | cytosol | 4.1.99.- | g.208433.CDS.402 | -
Nicotinate-Nucleotide Diphosphorylase (Carboxylating) | 2 proton + 5-Phospho-alpha-D-ribose 1-diphosphate + quinolinate(2-) → Carbon dioxide + Nicotinate D-ribonucleotide + Diphosphate | cytosol | 2.4.2.19 | g.208433.CDS.932 | -
Nicotinate-Nucleotide Adenylyltransferase | ATP + proton + Nicotinate D-ribonucleotide → Deamino-NAD+ + Diphosphate | cytosol | 2.7.7.1, 2.7.7.18 | g.208433.CDS.268 | -
NAD synthase (nh3) | ATP + Deamino-NAD+ + Ammonium → AMP + proton + Nicotinamide adenine dinucleotide + Diphosphate | cytosol | 6.3.1.5, 6.3.5.1 | g.208433.CDS.339 | -
NAD Synthase (Glutamine-Hydrolysing) | ATP + Deamino-NAD+ + L-glutamine + Water → AMP + L-glutamate + proton + Nicotinamide adenine dinucleotide + Diphosphate | cytosol | 6.3.5.1 | g.208433.CDS.339 | -
Nicotinate-nucleotide dimethylbenzimidazole phosphoribosyltransferase | 5,6-Dimethylbenzimidazole + Nicotinate D-ribonucleotide → N1-(5-Phospho-alpha-D-ribosyl)-5,6-dimethylbenzimidazole + proton + Nicotinate | cytosol | 2.4.2.21 | g.208433.CDS.2420 | -
NAPRTase | proton + Nicotinate + 5-Phospho-alpha-D-ribose 1-diphosphate → Nicotinate D-ribonucleotide + Diphosphate | cytosol | 2.4.2.11 | g.208433.CDS.2684 | -
nucleotide phosphatase | proton + Nicotinate + alpha-D-Ribose 1-phosphate ⇌ Nicotinate D-ribonucleoside + hydrogenphosphate | cytosol | 2.4.2.1 | g.208433.CDS.2258 or g.208433.CDS.2334 | -
NAD Kinase | ATP + Nicotinamide adenine dinucleotide → ADP + proton + Nicotinamide adenine dinucleotide phosphate | cytosol | 2.7.1.23 | g.208433.CDS.1912 | -
NAD kinase (dTTP) | dTTP + Nicotinamide adenine dinucleotide → dTDP + proton + Nicotinamide adenine dinucleotide phosphate | cytosol | 2.7.1.23 | g.208433.CDS.1912 | -
Purine-Nucleoside Phosphorylase | hydrogenphosphate + N-Ribosylnicotinamide ⇌ proton + Nicotinamide + alpha-D-Ribose 1-phosphate | cytosol | 2.4.2.-, 2.4.2.1 | g.208433.CDS.2258 or g.208433.CDS.2334 | -

Genes: g.208433.CDS.801, g.208433.CDS.1912, g.208433.CDS.339, g.208433.CDS.2684, g.208433.CDS.268, g.208433.CDS.2420, g.208433.CDS.932, g.208433.CDS.2258, g.208433.CDS.2334, g.208433.CDS.402